One subsystem of EMBL GEMs Succinatimonas hippei YIT 12066, a genome-scale metabolic model of Succinatimonas hippei YIT 12066: 28 reactions and 16 genes.
The model file names no subsystems; reactions are grouped by the subsystem or pathway that their identifiers have in BiGG, VMH, KEGG or MetaCyc, so a group may be only a fragment of its pathway.

1. L-alanyl-gamma-L-glutamate peptidase, EC 3.4.13.18
   L-alanine-L-glutamate + H2O => L-Alanine + L-Glutamate  (cytosol)
   Genes: pepD

2. Murein D,D-endopeptidase (murein3px4p) (periplasm)
   H2O + Two disacharide linked murein units, tripeptide crosslinked tetrapeptide (A2pm->D-ala) (middle of chain) => Two linked disacharide tetrapeptide and tripeptide murein units (uncrosslinked, middle of chain)  (periplasm)
   Genes: HMPREF9444_RS05805 or WP_083801149.1

3. Murein lytic transglycosylase (murein4p3p) (periplasm)
   Two linked disacharide tetrapeptide and tripeptide murein units (uncrosslinked, middle of chain) => N-Acetyl-D-glucosamine(anhydrous)N-Acetylmuramyl-tripeptide + N-Acetyl-D-glucosamine(anhydrous)N-Acetylmuramyl-tetrapeptide  (periplasm)
   Genes: mltB or HMPREF9444_RS04805 or HMPREF9444_RS11345 or HMPREF9444_RS05780

4. N-Acetyl-D-glucosamine(anhydrous)N-Acetylmuramyl-tripeptide amidase (periplasm)
   N-Acetyl-D-glucosamine(anhydrous)N-Acetylmuramyl-tripeptide + H2O => L-alanine-D-glutamate-meso-2,6-diaminoheptanedioate + N-Acetyl-D-glucosamine(anhydrous)N-Acetylmuramic acid  (periplasm)
   Genes: HMPREF9444_RS10530

5. GlcNAc-anhMurNAc transport in via proton symport (periplasm)
   N-Acetyl-D-glucosamine(anhydrous)N-Acetylmuramic acid [periplasm] + H+ [periplasm] => N-Acetyl-D-glucosamine(anhydrous)N-Acetylmuramic acid [cytosol] + H+ [cytosol]
   Genes: HMPREF9444_RS06715

6. N-Acetyl-D-glucosamine(anhydrous)N-Acetylmuramyl beta -1,4-N-acetylglucosaminidase
   N-Acetyl-D-glucosamine(anhydrous)N-Acetylmuramic acid + H2O => N-Acetyl-D-glucosamine + 1,6-anhydrous-N-Acetylmuramate  (cytosol)

7. N-acetylglucosamine kinase, EC 2.7.1.59
   N-Acetyl-D-glucosamine + ATP => N-Acetyl-D-glucosamine 6-phosphate + ADP + H+  (cytosol)

8. 1,6-anhydrous-N-Acetylmuramate kinase
   1,6-anhydrous-N-Acetylmuramate + ATP + H2O => N-acetylmuramate 6-phosphate + ADP + H+  (cytosol)
   Genes: HMPREF9444_RS01555

9. GlcNAc-anhMurNAc tripeptide transport in via proton symport (periplasm)
   N-Acetyl-D-glucosamine(anhydrous)N-Acetylmuramyl-tripeptide [periplasm] + H+ [periplasm] => N-Acetyl-D-glucosamine(anhydrous)N-Acetylmuramyl-tripeptide [cytosol] + H+ [cytosol]
   Genes: HMPREF9444_RS06715

10. N-Acetyl-D-glucosamine(anhydrous)N-Acetylmuramyl-tripeptide amidase
   N-Acetyl-D-glucosamine(anhydrous)N-Acetylmuramyl-tripeptide + H2O => L-alanine-D-glutamate-meso-2,6-diaminoheptanedioate + N-Acetyl-D-glucosamine(anhydrous)N-Acetylmuramic acid  (cytosol)
   Genes: ampD

11. UDP-N-acetylmuramate:L-alanyl-gamma-D-glutamyl-meso-diaminopimelate ligase
   L-alanine-D-glutamate-meso-2,6-diaminoheptanedioate + ATP + UDP-N-acetylmuramate => ADP + H+ + Phosphate + UDP-N-acetylmuramoyl-L-alanyl-D-gamma-glutamyl-meso-2,6-diaminopimelate  (cytosol)
   Genes: mpl

12. N-Acetyl-D-glucosamine(anhydrous)N-Acetylmuramyl-tripeptide beta -1,4-N-acetylglucosaminidase
   N-Acetyl-D-glucosamine(anhydrous)N-Acetylmuramyl-tripeptide + H2O => N-Acetyl-D-glucosamine + 1,6-anhydrous-N-Acetylmuramyl-tripeptide  (cytosol)

13. Anhydrous-N-Acetylmuramyl-tripeptide amidase
   1,6-anhydrous-N-Acetylmuramyl-tripeptide + H2O => L-alanine-D-glutamate-meso-2,6-diaminoheptanedioate + 1,6-anhydrous-N-Acetylmuramate  (cytosol)
   Genes: ampD

14. N-Acetyl-D-glucosamine(anhydrous)N-Acetylmuramyl-tetrapeptide amidase (periplasm)
   N-Acetyl-D-glucosamine(anhydrous)N-Acetylmuramyl-tetrapeptide + H2O => L-alanine-D-glutamate-meso-2,6-diaminoheptanedioate-D-alanine + N-Acetyl-D-glucosamine(anhydrous)N-Acetylmuramic acid  (periplasm)
   Genes: HMPREF9444_RS10530

15. GlcNAc-anhMurNAc tetrapeptide transport in via proton symport (periplasm)
   N-Acetyl-D-glucosamine(anhydrous)N-Acetylmuramyl-tetrapeptide [periplasm] + H+ [periplasm] => N-Acetyl-D-glucosamine(anhydrous)N-Acetylmuramyl-tetrapeptide [cytosol] + H+ [cytosol]
   Genes: HMPREF9444_RS06715

16. N-Acetyl-D-glucosamine(anhydrous)N-Acetylmuramyl-tetrapeptide amidase
   N-Acetyl-D-glucosamine(anhydrous)N-Acetylmuramyl-tetrapeptide + H2O => L-alanine-D-glutamate-meso-2,6-diaminoheptanedioate-D-alanine + N-Acetyl-D-glucosamine(anhydrous)N-Acetylmuramic acid  (cytosol)
   Genes: ampD

17. UDP-N-acetylmuramate:L-alanyl-gamma-D-glutamyl-meso-diaminopimelate-D-alanine ligase
   L-alanine-D-glutamate-meso-2,6-diaminoheptanedioate-D-alanine + ATP + UDP-N-acetylmuramate => ADP + H+ + Phosphate + UDP-N-acetylmuramoyl-L-alanyl-D-gamma-glutamyl-meso-2,6-diaminopimelate-D-alanine  (cytosol)
   Genes: mpl

18. UDP-N-acetylmuramoyl-L-alanyl-D-gamma-glutamyl-meso-2,6-diaminopimelate-D-alanine L,D-carboxypeptidase
   H2O + UDP-N-acetylmuramoyl-L-alanyl-D-gamma-glutamyl-meso-2,6-diaminopimelate-D-alanine => D-Alanine + UDP-N-acetylmuramoyl-L-alanyl-D-gamma-glutamyl-meso-2,6-diaminopimelate  (cytosol)

19. N-Acetyl-D-glucosamine(anhydrous)N-Acetylmuramyl-tetrapeptide beta -1,4-N-acetylglucosaminidase
   N-Acetyl-D-glucosamine(anhydrous)N-Acetylmuramyl-tetrapeptide + H2O => N-Acetyl-D-glucosamine + 1,6-anhydrous-N-Acetylmuramyl-tetrapeptide  (cytosol)

20. Anhydrous-N-Acetylmuramyl-tetrapeptide amidase
   1,6-anhydrous-N-Acetylmuramyl-tetrapeptide + H2O => L-alanine-D-glutamate-meso-2,6-diaminoheptanedioate-D-alanine + 1,6-anhydrous-N-Acetylmuramate  (cytosol)
   Genes: ampD

21. Murein D,D-endopeptidase (murein5px4p) (periplasm)
   H2O + Two disacharide linked murein units, pentapeptide crosslinked tetrapeptide (A2pm->D-ala) (middle of chain) => Two linked disacharide pentapeptide and tetrapeptide murein units (uncrosslinked, middle of chain)  (periplasm)
   Genes: HMPREF9444_RS05805 or WP_083801149.1

22. Murein D,D-endopeptidase (murein4px4px4p) (periplasm)
   H2O + Three disacharide linked murein units (tetrapeptide crosslinked tetrapeptide (A2pm->D-ala) & tetrapeptide corsslinked tetrapeptide (A2pm->D-ala)) (middle of chain) => Three disacharide linked murein units (tetrapeptide crosslinked tetrapeptide (A2pm->D-ala), one uncrosslinked tetrapaptide) (middle of chain)  (periplasm)
   Genes: HMPREF9444_RS05805 or WP_083801149.1

23. Murein lytic transglycosylase (murein4px4p4p) (periplasm)
   Three disacharide linked murein units (tetrapeptide crosslinked tetrapeptide (A2pm->D-ala), one uncrosslinked tetrapaptide) (middle of chain) => N-Acetyl-D-glucosamine(anhydrous)N-Acetylmuramyl-tetrapeptide + Two disacharide linked murein units, tetrapeptide corsslinked tetrapeptide (A2pm->D-ala) (middle of chain)  (periplasm)
   Genes: mltB or HMPREF9444_RS04805 or HMPREF9444_RS11345 or HMPREF9444_RS05780

24. Murein D,D-endopeptidase (murein4px4p) (periplasm)
   H2O + Two disacharide linked murein units, tetrapeptide corsslinked tetrapeptide (A2pm->D-ala) (middle of chain) => Two linked disacharide tetrapeptide murein units (uncrosslinked, middle of chain)  (periplasm)
   Genes: HMPREF9444_RS05805 or WP_083801149.1

25. Murein lytic transglycosylase (murein4p4p) (periplasm)
   Two linked disacharide tetrapeptide murein units (uncrosslinked, middle of chain) => 2 N-Acetyl-D-glucosamine(anhydrous)N-Acetylmuramyl-tetrapeptide  (periplasm)
   Genes: mltB or HMPREF9444_RS04805 or HMPREF9444_RS11345 or HMPREF9444_RS05780

26. Murein L,D-endopeptidase (murein3px3p) (periplasm)
   H2O + Two disacharide linked murein units, tripeptide crosslinked tripeptide (A2pm->A2pm) (middle of chain) => Two linked disacharide tripeptide murein units (uncrosslinked, middle of chain)  (periplasm)
   Genes: sppA or HMPREF9444_RS06565 or HMPREF9444_RS07975 or WP_083801125.1

27. Murein lytic transglycosylase (murein3p3p) (periplasm)
   Two linked disacharide tripeptide murein units (uncrosslinked, middle of chain) => 2 N-Acetyl-D-glucosamine(anhydrous)N-Acetylmuramyl-tripeptide  (periplasm)
   Genes: mltB or HMPREF9444_RS04805 or HMPREF9444_RS11345 or HMPREF9444_RS05780

28. Murein L,D-endopeptidase (murein5px3p) (periplasm)
   H2O + Two disacharide linked murein units, pentapeptide corsslinked tripeptide (A2pm->A2pm) (middle of chain) => Two linked disacharide pentapeptide and tripeptide murein units (uncrosslinked, middle of chain)  (periplasm)
   Genes: sppA or HMPREF9444_RS06565 or HMPREF9444_RS07975 or WP_083801125.1

Genes: ampD, HMPREF9444_RS10530, HMPREF9444_RS06715, HMPREF9444_RS01555, pepD, HMPREF9444_RS05805, WP_083801149.1, sppA, HMPREF9444_RS06565, HMPREF9444_RS07975, WP_083801125.1, mltB, HMPREF9444_RS04805, HMPREF9444_RS11345, HMPREF9444_RS05780, mpl

Subsystem: Murein Recycling